Folate Metabolism in Zymomonas mobilis subsp. mobilis ZM4 = ATCC 31821
Subsystem of Zm_model_april_27_anaerobic_GF_2026 (nnguyen3/Zmobilis-OptKnock), a genome-scale metabolic model of Zymomonas mobilis subsp. mobilis ZM4 = ATCC 31821. It holds 9 reactions and 9 genes.

1. Glycolaldehyde dehydrogenase (GCALDD), EC 1.2.1.21
   Nicotinamide adenine dinucleotide + H2O + Glycolaldehyde => 2 H+ + Glycolate + Nicotinamide adenine dinucleotide - reduced  (cytosol)
   Genes: ZMO1_ZMO1272 or ZMO1_ZMO1754

2. Formyltetrahydrofolate deformylase (FTHFD), EC 3.5.1.10
   10-Formyltetrahydrofolate + H2O => H+ + 5,6,7,8-Tetrahydrofolate + Formate  (cytosol)
   Genes: ZMO1_ZMO0708

3. Formate-tetrahydrofolate ligase (FTHFLi), EC 6.3.4.3
   ATP + 5,6,7,8-Tetrahydrofolate + Formate => 10-Formyltetrahydrofolate + ADP + Phosphate  (cytosol)
   Genes: ZMO1_ZMO0454

4. Methenyltetrahydrofolate cyclohydrolase (MTHFC), EC 1.5.1.15, 3.5.4.9
   H2O + 5,10-Methenyltetrahydrofolate <=> 10-Formyltetrahydrofolate + H+  (cytosol)
   Genes: ZMO1_ZMO0914

5. Glycine Cleavage System (GLYCL), EC 1.4.4.2, 1.8.1.4, 2.1.2.10
   Nicotinamide adenine dinucleotide + 5,6,7,8-Tetrahydrofolate + Glycine => Ammonium + 5,10-Methylenetetrahydrofolate + Nicotinamide adenine dinucleotide - reduced + CO2  (cytosol)
   Genes: ZMO1_ZMO0512

6. Methylenetetrahydrofolate dehydrogenase (NADP) (MTHFD), EC 1.5.1.5
   Nicotinamide adenine dinucleotide phosphate + 5,10-Methylenetetrahydrofolate <=> 5,10-Methenyltetrahydrofolate + Nicotinamide adenine dinucleotide phosphate - reduced  (cytosol)
   Genes: ZMO1_ZMO0914

7. Tetrahydrofolate aminomethyltransferase (THFAT), EC 2.1.2.10
   H2O + 5,10-Methenyltetrahydrofolate => H+ + 5-Formyltetrahydrofolate  (cytosol)
   Genes: ZMO1_ZMO1201

8. Aminomethyltransferase (FOMETRi), EC 2.1.2.10
   H+ + 5-Formyltetrahydrofolate => H2O + 5,10-Methenyltetrahydrofolate  (cytosol)
   Genes: ZMO1_ZMO0215

9. 5,10-methylenetetrahydrofolate reductase (NADH) (MTHFR2), EC 1.5.1.20
   2 H+ + 5,10-Methylenetetrahydrofolate + Nicotinamide adenine dinucleotide - reduced <=> 5-Methyltetrahydrofolate + Nicotinamide adenine dinucleotide  (cytosol)
   Genes: ZMO1_ZMO1747

Genes: ZMO1_ZMO0708, ZMO1_ZMO0512, ZMO1_ZMO0454, ZMO1_ZMO0914, ZMO1_ZMO1747, ZMO1_ZMO1272, ZMO1_ZMO1754, ZMO1_ZMO1201, ZMO1_ZMO0215